# Biosynthesis of various other secondary metabolites - Burkholderia mallei 2000031063
KEGG pathway bmai00997
Organism: Burkholderia mallei 2000031063 (Prokaryotes > Bacteria > Betaproteobacteria > Burkholderia)
Projected from a reference pathway through KEGG orthologs, so not all of it need apply to this organism.
Class: Metabolism > Biosynthesis of other secondary metabolites

## Paerucumarin biosynthesis, tyrosine => paerucumarin (module M01068, partly present)
(1) L-Tyrosine => (2S)-3-(4-Hydroxyphenyl)-2-isocyanopropanoate. L-Tyrosine + D-Ribulose 5-phosphate <=> (2S)-3-(4-Hydroxyphenyl)-2-isocyanopropanoate + Hydroxyacetone + Formaldehyde + Orthophosphate + H2O (R12150, EC 4.1.99.24). Catalysed by L-tyrosine isonitrile synthase: DM57_06425.
(2) (2S)-3-(4-Hydroxyphenyl)-2-isocyanopropanoate => (2E)-3-(4-Hydroxyphenyl)-2-isocyanoprop-2-enoate. (2S)-3-(4-Hydroxyphenyl)-2-isocyanopropanoate + 2-Oxoglutarate + Oxygen <=> (2E)-3-(4-Hydroxyphenyl)-2-isocyanoprop-2-enoate + Succinate + CO2 + H2O (R12081, EC 1.14.20.9). Catalysed by L-tyrosine isonitrile desaturase/decarboxylase: DM57_06430.
(3) (2E)-3-(4-Hydroxyphenyl)-2-isocyanoprop-2-enoate <=> Paerucumarin (R12884). Catalysed by paerucumarin biosynthesis protein PvcC: DM57_06435.
